output_orthofinder_from_IAI1 (PaulineGHG/aucomana): molybdopterin biosynthesis
Organism: an organism or community that the file does not name
4 reactions and 5 genes.

1. molybdopterin biosynthesis protein A
   a reduced unknown two electron carrier + S-adenosyl-L-methionine + GTP → (8S)-3',8-cyclo-7,8-dihydroguanosine 5'-triphosphate + L-methionine + 5'-deoxyadenosine + an oxidized unknown electron carrier + H+  (cytosol)
   Genes: SF0731

2. molybdopterin synthase sulfurylase
   a carboxy-adenylated + an [L-cysteine desulfurase]-S-sulfanyl-L-cysteine + a reduced unknown two electron carrier → a thiocarboxylated + an [L-cysteine desulfurase]-L-cysteine + AMP + an oxidized unknown electron carrier + H+  (cytosol)
   Genes: SF0776

3. cysteine desulfurase (tRNA sulfurtransferase), PLP-dependent
   L-cysteine + an [L-cysteine desulfurase]-L-cysteine → L-alanine + an [L-cysteine desulfurase]-S-sulfanyl-L-cysteine  (cytosol)
   Genes: SF2577

4. molybdopterin synthase
   cyclic pyranopterin phosphate + 2 a thiocarboxylated + H2O → molybdopterin + 2 a small subunit of molybdopterin synthase + 4 H+  (cytosol)
   Genes: (SF0734) or (SF0735)

Genes: SF0776, SF0731, SF0734, SF0735, SF2577